1263027.0 (lanl/friendlyNets): Purine metabolism
Organism: Firmicutes bacterium CAG:534
50 reactions and 33 genes.
The model file names no subsystems; reactions are grouped by the subsystem or pathway that their identifiers have in BiGG, VMH, KEGG or MetaCyc, so a group may be only a fragment of its pathway.

1. XTP pyrophosphohydrolase (rxn01962_c0), EC 3.6.1.-, 3.6.1.19, 3.6.1.66
   XTP + H2O -> XMP + PPi + 2 H+  (cytosol)
   Genes: CDD46679.1

2. Xanthosine-5'-phosphate:L-glutamine amido-ligase (AMP-forming) (rxn00917_c0), EC 6.3.5.2
   H2O + ATP + L-Glutamine + XMP -> PPi + AMP + L-Glutamate + 3 H+ + GMP  (cytosol)
   Genes: CDD47477.1 or CDD45729.1 or CDD45729.1

3. Guanosine 5'-monophosphate phosphohydrolase (rxn00913_c0), EC 3.1.3.5
   GMP + H2O -> Guanosine + Phosphate  (cytosol)
   Genes: CDD47541.1

4. guanosine:phosphate alpha-D-ribosyltransferase (rxn01548_c0), EC 2.4.2.1, 2.4.2.15
   Phosphate + Guanosine <-> Guanine + Ribose 1-phosphate  (cytosol)
   Genes: CDD47369.1

5. GMP:diphosphate 5-phospho-alpha-D-ribosyltransferase (rxn00915_c0), EC 2.4.2.22, 2.4.2.7, 2.4.2.8
   PRPP + Guanine -> PPi + H+ + GMP  (cytosol)
   Genes: CDD46842.1

6. ATP:GMP phosphotransferase (rxn00239_c0), EC 2.7.4.8
   ATP + H+ + GMP <-> ADP + GDP  (cytosol)
   Genes: CDD48777.1 or CDD48666.1

7. Deoxyguanosine:orthophosphate ribosyltransferase (rxn01446_c0), EC 2.4.2.1, 2.4.2.4
   Phosphate + Deoxyguanosine <-> Guanine + deoxyribose-1-phosphate  (cytosol)
   Genes: CDD47369.1

8. Deoxyadenosine:orthophosphate ribosyltransferase (rxn01859_c0), EC 2.4.2.1
   Deoxyadenosine + Phosphate <-> Adenine + deoxyribose-1-phosphate  (cytosol)
   Genes: CDD47369.1

9. Adenosine:phosphate alpha-D-ribosyltransferase (rxn01138_c0), EC 2.4.2.1
   Adenosine + Phosphate <-> Adenine + Ribose 1-phosphate  (cytosol)
   Genes: CDD47369.1

10. AMP phosphoribohydrolase (rxn00131_c0), EC 3.2.2.4
   ribose-5-phosphate + Adenine -> H2O + AMP  (cytosol)

11. inosine:phosphate alpha-D-ribosyltransferase (rxn01358_c0), EC 2.4.2.1, 2.4.2.15
   Phosphate + Inosine <-> Ribose 1-phosphate + HYXN  (cytosol)
   Genes: CDD47369.1

12. IMP:diphosphate phospho-D-ribosyltransferase (rxn00836_c0), EC 2.4.2.8
   PRPP + HYXN -> IMP + PPi + H+  (cytosol)
   Genes: CDD46842.1

13. IMP:L-aspartate ligase (GDP-forming) (rxn00838_c0), EC 6.3.4.4
   GTP + L-Aspartate + IMP -> Phosphate + GDP + 2 H+ + Adenylosuccinate  (cytosol)
   Genes: CDD45925.1

14. N6-(1,2-dicarboxyethyl)AMP AMP-lyase (fumarate-forming) (rxn00800_c0), EC 4.3.2.2
   Adenylosuccinate <-> AMP + Fumarate  (cytosol)
   Genes: CDD47460.1 or CDD47460.1

15. 1-(5'-Phosphoribosyl)-5-amino-4-(N-succinocarboxamide)-imidazole AMP-lyase (rxn03136_c0), EC 4.3.2.2
   SAICAR <-> H+ + Fumarate + AICAR  (cytosol)
   Genes: CDD47460.1

16. 10-Formyltetrahydrofolate:5'-phosphoribosyl-5-amino-4-imidazolecarboxamide formyltransferase (rxn03137_c0), EC 2.1.2.3
   10-Formyltetrahydrofolate + AICAR <-> Tetrahydrofolate + FAICAR  (cytosol)
   Genes: CDD46836.1

17. 10-Formyltetrahydrofolate:5'-phosphoribosylglycinamide formyltransferase (rxn03004_c0), EC 2.1.2.2
   10-Formyltetrahydrofolate + GAR <-> H+ + Tetrahydrofolate + N-Formyl-GAR  (cytosol)
   Genes: CDD47894.1

18. 5'-Phosphoribosylformylglycinamide:L-glutamine amido-ligase (ADP-forming) (rxn03084_c0), EC 6.3.5.3
   H2O + ATP + L-Glutamine + N-Formyl-GAR -> ADP + Phosphate + L-Glutamate + H+ + 5'-Phosphoribosylformylglycinamidine  (cytosol)
   Genes: CDD47581.1 and CDD47581.1

19. 2-(Formamido)-N1-(5-phosphoribosyl)acetamidine cyclo-ligase (ADP-forming) (rxn02937_c0), EC 6.3.3.1
   5'-Phosphoribosylformylglycinamidine + ATP -> AIR + ADP + Phosphate + H+  (cytosol)
   Genes: CDD47895.1

20. IMP 1,2-hydrolase (decyclizing) (rxn00832_c0), EC 2.1.2.3, 3.5.4.10
   H2O + IMP <-> FAICAR  (cytosol)
   Genes: CDD46837.1

21. Inosine 5'-monophosphate phosphohydrolase (rxn00831_c0), EC 3.1.3.5, 3.1.3.99
   H2O + IMP -> Phosphate + Inosine  (cytosol)
   Genes: CDD47541.1

22. IMP:NAD+ oxidoreductase (rxn00834_c0), EC 1.1.1.205
   H2O + NAD + IMP <-> NADH + H+ + XMP  (cytosol)
   Genes: CDD46232.1

23. Xanthosine 5'-phosphate phosphohydrolase (rxn01961_c0), EC 3.1.3.5
   H2O + XMP -> Xanthosine + Phosphate  (cytosol)
   Genes: CDD47541.1

24. Xanthosine:orthophosphate ribosyltransferase (rxn01649_c0), EC 2.4.2.-, 2.4.2.1
   Phosphate + Xanthosine <-> XAN + Ribose 1-phosphate  (cytosol)
   Genes: CDD47369.1

25. XMP:pyrophosphate phosphoribosyltransferase (rxn01544_c0), EC 2.4.2.22, 2.4.2.8
   XAN + PRPP -> PPi + H+ + XMP  (cytosol)
   Genes: CDD49026.1

26. Deoxyinosine:orthophosphate ribosyltransferase (rxn01985_c0), EC 2.4.2.1, 2.4.2.4
   Deoxyinosine + Phosphate <-> HYXN + deoxyribose-1-phosphate  (cytosol)
   Genes: CDD47369.1

27. guanosine-3',5'-bis(diphosphate) 3'-diphosphohydrolase (rxn00242_c0), EC 3.1.7.2
   Guanosine 3',5'-bis(diphosphate) + H2O -> GDP + PPi  (cytosol)
   Genes: CDD48260.1

28. Inosine 5'-triphosphate pyrophosphohydrolase (rxn00514_c0), EC 3.6.1.-, 3.6.1.19, 3.6.1.8
   ITP + H2O -> PPi + 2 H+ + IMP  (cytosol)
   Genes: CDD46679.1

29. ATP:AMP phosphotransferase (rxn00097_c0), EC 2.7.4.3
   ATP + AMP + H+ <-> 2 ADP  (cytosol)
   Genes: CDD48713.1

30. 2'-Deoxyguanosine 5'-monophosphate phosphohydrolase (rxn01445_c0), EC 3.1.3.5
   dGMP + H2O -> Deoxyguanosine + Phosphate  (cytosol)
   Genes: CDD47541.1

31. 2'-Deoxyguanosine 5'-triphosphate:oxydized-thioredoxin 2'-oxidoreductase (rxn05234_c0), EC 1.17.4.2
   GTP + trdrd -> H2O + dGTP + trdox  (cytosol)
   Genes: CDD46218.1 or CDD48920.1

32. dGTP:pyruvate 2-O-phosphotransferase (rxn01354_c0), EC 2.7.1.40
   dGTP + Pyruvate <-> dGDP + Phosphoenolpyruvate + H+  (cytosol)
   Genes: CDD48775.1

33. dATP:pyruvate 2-O-phosphotransferase (rxn00840_c0), EC 2.7.1.40
   Pyruvate + dATP <-> Phosphoenolpyruvate + H+ + dADP  (cytosol)
   Genes: CDD48775.1

34. ATP:dAMP phosphotransferase (rxn01127_c0), EC 2.7.4.11, 2.7.4.3
   dAMP + ATP + H+ <-> ADP + dADP  (cytosol)
   Genes: CDD48713.1

35. ATP:(d)GMP phosphotransferase (rxn01509_c0), EC 2.7.4.12, 2.7.4.8
   ATP + H+ + dGMP <-> ADP + dGDP  (cytosol)
   Genes: CDD48666.1

36. 5-phosphoribosylamine:diphosphate phospho-alpha-D-ribosyltransferase (glutamate-amidating) (rxn00790_c0), EC 2.4.2.14
   H2O + L-Glutamine + PRPP -> 5-Phosphoribosylamine + PPi + L-Glutamate + H+  (cytosol)
   Genes: CDD47459.1

37. 5-Phospho-D-ribosylamine:glycine ligase (ADP-forming) (rxn02895_c0), EC 6.3.4.13
   ATP + Glycine + 5-Phosphoribosylamine -> ADP + Phosphate + H+ + GAR  (cytosol)
   Genes: CDD47893.1

38. 5-carboxyamino-1-(5-phospho-D-ribosyl)imidazole carboxymutase (rxn05115_c0), EC 5.4.99.18
   5-phosphoribosyl-5-carboxyaminoimidazole <-> 5'-Phosphoribosyl-4-carboxy-5-aminoimidazole  (cytosol)
   Genes: CDD47896.1

39. 1-(5-Phosphoribosyl)-5-amino-4-carboxyimidazole:L-aspartate ligase (ADP-forming) (rxn03147_c0), EC 6.3.2.6
   5'-Phosphoribosyl-4-carboxy-5-aminoimidazole + ATP + L-Aspartate -> SAICAR + ADP + Phosphate + H+  (cytosol)
   Genes: CDD47450.1

40. ADPribose ribophosphohydrolase (rxn00775_c0), EC 3.6.1.-, 3.6.1.13, 3.6.1.21
   ADPribose + H2O -> AMP + 2 H+ + ribose-5-phosphate  (cytosol)
   Genes: CDD48647.1

41. GTP:pyruvate 2-O-phosphotransferase (rxn00304_c0), EC 2.7.1.40
   Pyruvate + GTP -> GDP + Phosphoenolpyruvate + H+  (cytosol)
   Genes: CDD48775.1

42. ATP:GTP 3'-diphosphotransferase (rxn00303_c0), EC 2.7.6.5
   ATP + GTP -> Guanosine 5'-triphosphate,3'-diphosphate + AMP + 2 H+  (cytosol)
   Genes: CDD48260.1 or CDD49107.1 or CDD47045.1

43. GTP phosphohydrolase (vesicle-releasing) (rxn00241_c0), EC 3.6.1.15, 3.6.1.5, 3.6.5.1
   H2O + GTP -> Phosphate + GDP + H+  (cytosol)
   Genes: CDD45758.1 or CDD45883.1

44. 2'-Deoxyadenosine 5'-monophosphate phosphohydrolase (rxn01507_c0), EC 3.1.3.5
   H2O + dAMP -> Phosphate + Deoxyadenosine  (cytosol)
   Genes: CDD47541.1

45. 2'-Deoxyguanosine 5'-diphosphate:oxidized-thioredoxin 2'-oxidoreductase (rxn05233_c0), EC 1.17.4.1
   GDP + trdrd -> H2O + dGDP + trdox  (cytosol)
   Genes: CDD48385.1

46. ATP:carbamate phosphotransferase (rxn00114_c0), EC 2.7.2.2
   ATP + CO2 + NH3 <-> ADP + 2 H+ + Carbamoylphosphate  (cytosol)
   Genes: CDD46750.1

47. 2'-Deoxyinosine-5'-triphosphate pyrophosphohydrolase (rxn02518_c0), EC 3.6.1.-, 3.6.1.19
   dITP + H2O -> dIMP + PPi + 2 H+  (cytosol)
   Genes: CDD46679.1

48. 2'-Deoxyadenosine 5'-triphosphate:oxydized-thioredoxin 2'-oxidoreductase (rxn05232_c0), EC 1.17.4.2
   ATP + trdrd -> H2O + dATP + trdox  (cytosol)
   Genes: CDD46218.1 or CDD48920.1

49. rxn04457 (rxn04457_c0)
   5-Hydroxy-2-oxo-4-ureido-2,5-dihydro-1H-imidazole-5-carboxylate -> (R)-Allantoin + CO2  (cytosol)

50. ATP:GDP phosphotransferase (rxn00237_c0), EC 2.7.4.6
   ATP + GDP -> ADP + GTP  (cytosol)